SRR9274829.asm1 (Gibbons-Lab/2021_microbiome_course_data): Xylan Metabolism
Organism: an organism or community that the file does not name
4 reactions and 2 genes.
The model file names no subsystems; reactions are grouped by the subsystem or pathway that their identifiers have in BiGG, VMH, KEGG or MetaCyc, so a group may be only a fragment of its pathway.

1. Alpha-glucuronidase, de-branching xylan (GLCURS1)
   H2O + Xylan (4 backbone units, 1 glcur side chain) <-> D-Glucuronate + Xylotetraose  (cytosol)
   MetaNetX MNXR100232

2. Exo-xylosidase (XYLOS1)
   3 H2O + Xylotetraose <-> 4 D-Xylose  (cytosol)
   Genes: k141_17_34 or k141_19_8
   MetaNetX MNXR105258

3. Exo-xylosidase (XYLOS2)
   2 H2O + Xylotriose <-> 3 D-Xylose  (cytosol)
   Genes: k141_17_34 or k141_19_8
   MetaNetX MNXR105259

4. Exo-xylosidase (XYLOS3)
   H2O + Xylobiose <-> 2 D-Xylose  (cytosol)
   Genes: k141_17_34 or k141_19_8
   MetaNetX MNXR105260

Genes: k141_17_34, k141_19_8